AGORA2 Escherichia coli KTE76: Steroid metabolism
Organism: Escherichia coli KTE76
3 reactions and 5 genes.

- 25(S)-trihydroxycoprostanoyl-CoA + NAD+ <-> 3a,7a-Dihydroxy-5b-24-oxocholestanoyl-CoA + H+ + NADH in the cytosol. 3alpha,7alpha,24-trihydroxy-5beta-cholestanoyl-CoA oxidoreductase (NAD), encoded by A1UO_RS12595 or A1UO_RS04630.
- 11-deoxycorticosterone <-> 20-Hydroxy-3-oxopregn-4-en-21-al in the cytosol. 11-Deoxycorticosterone ketol-isomerase, encoded by WP_001551570.1 or A1UO_RS10530.
- 20-hydroxycholesterol + H+ + NADPH + O2 -> 17Alpha,20Alpha-Dihydroxycholesterol + H2O + NADP+ in the cytosol. 20Alpha-Hydroxycholesterol, Hydrogen-Donor:Oxygen Oxidoreductase (17-Alpha-Hydroxylating) (EC 1.14.99.9), encoded by WP_000105636.1.

Genes: A1UO_RS12595, A1UO_RS04630, WP_001551570.1, A1UO_RS10530, WP_000105636.1